Fluorobenzoate degradation in Shewanella piezotolerans (strain WP3 / JCM 13877)
Subsystem of Path2Models BMID000000140839, a genome-scale metabolic model of Shewanella piezotolerans (strain WP3 / JCM 13877). It holds 3 reactions and 2 genes.
The model assigns no subsystems; reactions are grouped by the KEGG pathway of their KEGG reaction, so a group may be only a fragment of its pathway. Arrows are two-way because the pipeline did not curate directions.

1. 4-fluoromuconolactone lactonohydrolase, EC 3.1.1.45
   H2O + 4-Fluoromuconolactone ⇌ 2 H(+) + maleylacetate + fluoride  (intracellular)
   Genes: swp_4332

2. 5-fluoromuconolactone lactonohydrolase, EC 3.1.1.45
   H2O + 5-Fluoromuconolactone ⇌ 2 H(+) + maleylacetate + fluoride  (intracellular)
   Genes: swp_4332

3. R08105, EC 1.3.1.-
   H(+) + NADH(2-) + 4-Fluorocatechol ⇌ 4-Fluorocyclohexadiene-cis,cis-1,2-diol + NAD(+)  (intracellular)
   Genes: swp_5018